One subsystem of EMBL GEMs Anaeroglobus geminatus F0357, a genome-scale metabolic model of Anaeroglobus geminatus F0357: 37 reactions and 8 genes.
The model file names no subsystems; reactions are grouped by the subsystem or pathway that their identifiers have in BiGG, VMH, KEGG or MetaCyc, so a group may be only a fragment of its pathway.

reaction | equation | compartment | EC | gene rule | PMID
Acetyl-CoA C-acyltransferase (decanoyl-CoA) (r) | 3-Oxododecanoyl-CoA + CoA → Acetyl-CoA + Decanoyl-CoA (n-C10:0CoA) | cytosol | 2.3.1.9 | - | -
Acetyl-CoA C-acetyltransferase | 2 Acetyl-CoA ⇌ Acetoacetyl-CoA + CoA | cytosol | 2.3.1.9 | WP_006790284.1 | -
3-hydroxyacyl-CoA dehydrogenase (acetoacetyl-CoA) | Acetoacetyl-CoA + H+ + NADH ⇌ (S)-3-Hydroxybutanoyl-CoA + NAD+ | cytosol | 1.1.1.35 | WP_006789843.1 | -
3-hydroxyacyl-CoA dehydratase (3-hydroxybutanoyl-CoA) | (S)-3-Hydroxybutanoyl-CoA ⇌ Crotonoyl-CoA + H2O | cytosol | 4.2.1.55 | WP_040346604.1 or WP_040347035.1 | -
Acyl-CoA dehydrogenase (butanoyl-CoA) | Butanoyl-CoA + FAD ⇌ Crotonoyl-CoA + FADH2 | cytosol | 1.3.99.3 | - | -
Acetyl-CoA C-acyltransferase (butanoyl-CoA) (r) | Acetyl-CoA + Butanoyl-CoA ⇌ 3-Oxohexanoyl-CoA + CoA | cytosol | 2.3.1.9 | WP_006790284.1 | -
3-hydroxyacyl-CoA dehydrogenase (3-oxohexanoyl-CoA) | 3-Oxohexanoyl-CoA + H+ + NADH ⇌ (S)-3-Hydroxyhexanoyl-CoA + NAD+ | cytosol | 1.1.1.35 | WP_006789843.1 | -
3-hydroxyacyl-CoA dehydratase (3-hydroxyhexanoyl-CoA) | (S)-3-Hydroxyhexanoyl-CoA ⇌ H2O + Trans-Hex-2-enoyl-CoA | cytosol | 4.2.1.74 | WP_040346604.1 or WP_040347035.1 | -
Acetyl-CoA C-acyltransferase (hexanoyl-CoA) (r) | Acetyl-CoA + Hexanoyl-CoA (n-C6:0CoA) ⇌ 3-Oxooctanoyl-CoA + CoA | cytosol | 2.3.1.9 | - | -
3-hydroxyacyl-CoA dehydrogenase (3-oxooctanoyl-CoA) | 3-Oxooctanoyl-CoA + H+ + NADH ⇌ (S)-3-Hydroxyoctanoyl-CoA + NAD+ | cytosol | 1.1.1.35 | WP_006789843.1 | -
3-hydroxyacyl-CoA dehydratase (3-hydroxyoctanoyl-CoA) | (S)-3-Hydroxyoctanoyl-CoA ⇌ H2O + Trans-Oct-2-enoyl-CoA | cytosol | 4.2.1.74 | WP_040346604.1 or WP_040347035.1 | -
Acyl-CoA dehydrogenase (octanoyl-CoA) | FAD + Octanoyl-CoA (n-C8:0CoA) ⇌ FADH2 + Trans-Oct-2-enoyl-CoA | cytosol | 1.3.99.3 | - | -
Acetyl-CoA C-acyltransferase (octanoyl-CoA) (r) | Acetyl-CoA + Octanoyl-CoA (n-C8:0CoA) ⇌ 3-Oxodecanoyl-CoA + CoA | cytosol | 2.3.1.9 | - | -
3-hydroxyacyl-CoA dehydrogenase (3-oxodecanoyl-CoA) | 3-Oxodecanoyl-CoA + H+ + NADH ⇌ (S)-3-Hydroxydecanoyl-CoA + NAD+ | cytosol | 1.1.1.35 | WP_006789843.1 | -
3-hydroxyacyl-CoA dehydratase (3-hydroxydecanoyl-CoA) | (S)-3-Hydroxydecanoyl-CoA ⇌ Trans-Dec-2-enoyl-CoA + H2O | cytosol | 4.2.1.74 | WP_040346604.1 or WP_040347035.1 | -
Acyl-CoA dehydrogenase (decanoyl-CoA) | Decanoyl-CoA (n-C10:0CoA) + FAD ⇌ Trans-Dec-2-enoyl-CoA + FADH2 | cytosol | 1.3.99.3 | - | -
Acetyl-CoA C-acyltransferase (tetradecanoyl-CoA) (r) | Acetyl-CoA + Tetradecanoyl-CoA (n-C14:0CoA) ⇌ 3-Oxohexadecanoyl-CoA + CoA | cytosol | 2.3.1.9 | - | -
3-hydroxyacyl-CoA dehydrogenase (3-oxohexadecanoyl-CoA) | 3-Oxohexadecanoyl-CoA + H+ + NADH ⇌ (S)-3-Hydroxyhexadecanoyl-CoA + NAD+ | cytosol | 1.1.1.35 | WP_006789843.1 | -
3-hydroxyacyl-CoA dehydratase (3-hydroxyhexadecanoyl-CoA) | (S)-3-Hydroxyhexadecanoyl-CoA ⇌ H2O + Trans-Hexadec-2-enoyl-CoA | cytosol | 4.2.1.74 | WP_040346604.1 or WP_040347035.1 | -
Acyl-CoA dehydrogenase (hexadecanoyl-CoA) | FAD + Palmitoyl-CoA (n-C16:0CoA) ⇌ FADH2 + Trans-Hexadec-2-enoyl-CoA | cytosol | 1.3.99.3 | - | -
3-cis-2-trans-enoyl-CoA isomerase | Hexadecenoyl-CoA (n-C16:1CoA) ⇌ Trans-Hexadec-2-enoyl-CoA | cytosol | 5.3.3.8 | WP_040346604.1 or WP_040347035.1 | -
Acetyl-CoA acyltransferase (hexadecanoyl-CoA), (r) | 3-Oxooctadecanoyl-CoA + CoA ⇌ Acetyl-CoA + Palmitoyl-CoA (n-C16:0CoA) | cytosol | - | - | -
Acetyl-CoA carboxylase | Acetyl-CoA + ATP + Bicarbonate → ADP + H+ + Malonyl-CoA + Phosphate | cytosol | 6.4.1.2 | WP_006790398.1 and WP_006790400.1 | -
Malonyl-CoA-ACP transacylase | Acyl carrier protein + Malonyl-CoA ⇌ CoA + Malonyl-[acyl-carrier protein] | cytosol | 2.3.1.86 | WP_006789268.1 | -
Beta-ketoacyl-ACP synthase | Acetyl-ACP + H+ + Malonyl-[acyl-carrier protein] → Acyl carrier protein + Acetoacetyl-ACP + CO2 | cytosol | 2.3.1.86 | WP_040346742.1 | -
Acetyl-CoA ACP transacylase | Acyl carrier protein + Acetyl-CoA ⇌ Acetyl-ACP + CoA | cytosol | 2.3.1.86 | WP_040346742.1 | -
Beta-ketoacyl-ACP synthase (2) | Acetyl-CoA + H+ + Malonyl-[acyl-carrier protein] → Acetoacetyl-ACP + CO2 + CoA | cytosol | 2.3.1.180 | WP_040346742.1 | -
Malonyl-ACP decarboxylase | H+ + Malonyl-[acyl-carrier protein] → Acetyl-ACP + CO2 | cytosol | 4.1.1.87 | WP_040346742.1 | -
Acyl-CoA dehydrogenase (dodecanoyl-CoA) | Dodecanoyl-CoA (n-C12:0CoA) + FAD → Trans-Dodec-2-enoyl-CoA + FADH2 | cytosol | 1.3.99.3 | - | -
3-hydroxyacyl-CoA dehydratase (3-hydroxydodecanoyl-CoA) | (S)-3-Hydroxydodecanoyl-CoA ⇌ Trans-Dodec-2-enoyl-CoA + H2O | cytosol | 4.2.1.74 | WP_040346604.1 or WP_040347035.1 | -
3-cis-2-trans-enoyl-CoA isomerase | Tetradecenoyl-CoA (n-C14:1CoA) ⇌ Trans-Tetradec-2-enoyl-CoA | cytosol | 5.3.3.8 | WP_040346604.1 or WP_040347035.1 | -
3-hydroxyacyl-CoA dehydratase (3-hydroxytetradecanoyl-CoA) | (S)-3-Hydroxytetradecanoyl-CoA ⇌ H2O + Trans-Tetradec-2-enoyl-CoA | cytosol | 4.2.1.74 | WP_040346604.1 or WP_040347035.1 | -
3-cis-2-trans-enoyl-CoA isomerase | Octadecenoyl-CoA (n-C18:1CoA) ⇌ Trans-Octadec-2-enoyl-CoA | cytosol | 5.3.3.8 | WP_040346604.1 or WP_040347035.1 | -
3-hydroxyacyl-CoA dehydratase (3-hydroxyoctadecanoyl-CoA) | (S)-3-Hydroxyoctadecanoyl-CoA ⇌ H2O + Trans-Octadec-2-enoyl-CoA | cytosol | 4.2.1.134 | WP_040346604.1 or WP_040347035.1 | -
3-hydroxyacyl-CoA dehydrogenase (3-oxododecanoyl-CoA) | 3-Oxododecanoyl-CoA + H+ + NADH ⇌ (S)-3-Hydroxydodecanoyl-CoA + NAD+ | cytosol | 1.1.1.35 | WP_006789843.1 | -
3-hydroxyacyl-CoA dehydrogenase (3-oxotetradecanoyl-CoA) | 3-Oxotetradecanoyl-CoA + H+ + NADH ⇌ (S)-3-Hydroxytetradecanoyl-CoA + NAD+ | cytosol | 1.1.1.35 | WP_006789843.1 | -
3-hydroxyacyl-CoA dehydrogenase (3-oxooctadecanoyl-CoA), peroxisomal | 3-Oxooctadecanoyl-CoA + H+ + NADH ⇌ (S)-3-Hydroxyoctadecanoyl-CoA + NAD+ | cytosol | 1.1.1.35 | WP_006789843.1 | -

Subsystem: Membrane Lipid Metabolism